Nitrogen cycle - Sorangium cellulosum So0157-2
KEGG pathway scu01310
Organism: Sorangium cellulosum So0157-2 (Prokaryotes > Bacteria > Myxococcota > Sorangium)
Derived from the reference map by orthology, which does not show that the pathway is active here.
Class: Pathway map

Dissimilatory nitrate reduction, nitrate => ammonia (module M00530, partly present)
1. Nitrate => Nitrite. Nitrite + Acceptor + H2O <=> Nitrate + Reduced acceptor (R00798, EC 1.7.99.-). Catalysed by assimilatory nitrate reductase catalytic subunit: SCE1572_21180, SCE1572_23375.
2. Nitrite => Ammonia. Ammonia + 3 NAD+ + 2 H2O <=> Nitrite + 3 NADH + 3 H+ (R00787, EC 1.7.1.15, 1.7.1.4). Catalysed by nitrite reductase (NADH) large subunit: SCE1572_49290; nitrite reductase (NADH) small subunit: SCE1572_49285; nitrite reductase [NAD(P)H] large subunit: SCE1572_21175. Alternatively: Ammonia + 2 H2O + 6 Ferricytochrome c <=> Nitrite + 6 Ferrocytochrome c + 6 H+ (R05712, EC 1.7.2.2). Catalysed by nitrite reductase (cytochrome c-552): SCE1572_09510; cytochrome c nitrite reductase small subunit: SCE1572_09515.

Further reactions
- Nitric oxide => Nitrous oxide. 2 Nitric oxide + 2 Ferrocytochrome c + 2 H+ <=> Nitrous oxide + 2 Ferricytochrome c + H2O (R00294, EC 1.7.2.5). Catalysed by nitric oxide reductase subunit B: SCE1572_08535, SCE1572_20065.
